Pathway: Metabolic pathways - Blautia argi (part 2 of 5)
KEGG pathway blau01100
Organism: Blautia argi (Prokaryotes > Bacteria > Clostridia > Blautia)
Genes are placed on KEGG's reference pathway by orthology. The organism may not use every step.

Reductive pentose phosphate cycle (Calvin cycle) (module M00165, partly present):
11) Sedoheptulose 7-phosphate + D-Glyceraldehyde 3-phosphate <=> D-Ribose 5-phosphate + D-Xylulose 5-phosphate. Reaction R01641 (DQQ01_14210, DQQ01_14215), as in step 3 of module M00007.
12) D-Ribose 5-phosphate <=> D-Ribulose 5-phosphate. Reaction R01056 (rpiB), as in step 5 of module M00007.
13) From the product of step 11: D-Xylulose 5-phosphate <=> D-Ribulose 5-phosphate. Reaction R01529 (DQQ01_05040), as in step 4 of module M00007.
14) D-Ribulose 5-phosphate <=> D-Ribulose 1,5-bisphosphate. Reaction R01523. No gene is listed for this step.

Cobalamin biosynthesis, anaerobic, uroporphyrinogen III => sirohydrochlorin => cobyrinate a,c-diamide (module M00924, partly present):
1) Uroporphyrinogen III <=> Precorrin 2. 2 S-Adenosyl-L-methionine + Uroporphyrinogen III <=> 2 S-Adenosyl-L-homocysteine + Precorrin 2 (R03194, EC 2.1.1.107). Catalysed by uroporphyrinogen III methyltransferase / synthase: cobA (DQQ01_09515).
2) Precorrin 2 <=> Sirohydrochlorin. Precorrin 2 + NAD+ <=> Sirohydrochlorin + NADH + H+ (R03947, EC 1.3.1.76). Catalysed by precorrin-2 dehydrogenase: DQQ01_09525.
3) Sirohydrochlorin <=> Cobalt-sirohydrochlorin. Reaction R05807. No gene is listed for this step.
4) Cobalt-sirohydrochlorin <=> Cobalt-factor III. Cobalt-sirohydrochlorin + S-Adenosyl-L-methionine <=> Cobalt-factor III + S-Adenosyl-L-homocysteine (R05808, EC 2.1.1.151). Catalysed by precorrin-2/cobalt-factor-2 C20-methyltransferase: cobI (DQQ01_09640).
5) Cobalt-factor III <=> Cobalt-precorrin 4. S-Adenosyl-L-methionine + Cobalt-factor III + Reduced acceptor <=> S-Adenosyl-L-homocysteine + Cobalt-precorrin 4 + Acceptor (R11580, EC 2.1.1.272). Catalysed by precorrin-3B C17-methyltransferase / cobalt-factor III methyltransferase: cobJ (DQQ01_09625).
6) Cobalt-precorrin 4 <=> Cobalt-precorrin 5A. Cobalt-precorrin 4 + S-Adenosyl-L-methionine <=> Cobalt-precorrin 5A + S-Adenosyl-L-homocysteine (R05810, EC 2.1.1.271). Catalysed by precorrin-4/cobalt-precorrin-4 C11-methyltransferase: cobM (DQQ01_09635).
7) Cobalt-precorrin 5A <=> Cobalt-precorrin 5B. Cobalt-precorrin 5A + H2O <=> Cobalt-precorrin 5B + Acetaldehyde (R07772, EC 3.7.1.12). Catalysed by cobalt-precorrin 5A hydrolase: DQQ01_09630.
8) Cobalt-precorrin 5B <=> Cobalt-precorrin 6. Cobalt-precorrin 5B + S-Adenosyl-L-methionine <=> Cobalt-precorrin 6 + S-Adenosyl-L-homocysteine (R07773, EC 2.1.1.195). Catalysed by cobalt-precorrin-5B (C1)-methyltransferase: cbiD (DQQ01_09645).
9) Cobalt-precorrin 6 <=> Cobalt-dihydro-precorrin 6. Reaction R05812. No gene is listed for this step.
10) Cobalt-dihydro-precorrin 6 <=> Cobalt-precorrin 7. Cobalt-dihydro-precorrin 6 + S-Adenosyl-L-methionine <=> Cobalt-precorrin 7 + S-Adenosyl-L-homocysteine + CO2 (R07774, EC 2.1.1.196). Catalysed by precorrin-6B C5,15-methyltransferase / cobalt-precorrin-6B C5,C15-methyltransferase: DQQ01_09620.
11) Cobalt-precorrin 7 <=> Cobalt-precorrin 8. Cobalt-precorrin 7 + S-Adenosyl-L-methionine <=> Cobalt-precorrin 8 + S-Adenosyl-L-homocysteine (R07775, EC 2.1.1.289). Catalysed by precorrin-6B C5,15-methyltransferase / cobalt-precorrin-6B C5,C15-methyltransferase: DQQ01_09620.
12) Cobalt-precorrin 8 <=> Cobyrinate (R05814, EC 5.4.99.60). Catalysed by precorrin-8X/cobalt-precorrin-8 methylmutase: cbiC (DQQ01_09565).
13) Cobyrinate <=> Cob(II)yrinate a,c diamide. Reaction R05815. No gene is listed for this step.

Glycolysis (Embden-Meyerhof pathway), glucose => pyruvate (module M00001, partly present):
1) alpha-D-Glucose <=> alpha-D-Glucose 6-phosphate. ATP + alpha-D-Glucose <=> ADP + alpha-D-Glucose 6-phosphate (R01786, EC 2.7.1.2). Catalysed by glucokinase: DQQ01_03140.
2) alpha-D-Glucose 6-phosphate <=> D-Fructose 6-phosphate. Reaction R13199. No gene is listed for this step.
3) D-Fructose 6-phosphate <=> D-Fructose 1,6-bisphosphate. ATP + D-Fructose 6-phosphate <=> ADP + D-Fructose 1,6-bisphosphate (R00756, EC 2.7.1.11). Catalysed by 6-phosphofructokinase 1: pfkA (DQQ01_01060); ATP-dependent phosphofructokinase / diphosphate-dependent phosphofructokinase: DQQ01_04620, DQQ01_12010, DQQ01_14245.
4) D-Fructose 1,6-bisphosphate <=> Glycerone phosphate + D-Glyceraldehyde 3-phosphate. Reaction R01068 (fba, DQQ01_12030), as in step 5 of module M00165.
5) Glycerone phosphate <=> D-Glyceraldehyde 3-phosphate. Reaction R01015 (DQQ01_06200, DQQ01_12005), as in step 1 of module M00002.
6) D-Glyceraldehyde 3-phosphate <=> 3-Phospho-D-glyceroyl phosphate. Reaction R01061 (gap), as in step 2 of module M00002.
7) 3-Phospho-D-glyceroyl phosphate <=> 3-Phospho-D-glycerate. Reaction R01512 (pgk), as in step 3 of module M00002.
8) 3-Phospho-D-glycerate <=> 2-Phospho-D-glycerate. Reaction R01518 (DQQ01_06245, DQQ01_03770), as in step 4 of module M00002.
9) 2-Phospho-D-glycerate <=> Phosphoenolpyruvate. Reaction R00658 (DQQ01_06255), as in step 5 of module M00002.
10) Phosphoenolpyruvate <=> Pyruvate. Reaction R00200 (pyk), as in step 6 of module M00002.

Lysine biosynthesis, succinyl-DAP pathway, aspartate => lysine (module M00016, partly present):
1) L-Aspartate <=> 4-Phospho-L-aspartate. Reaction R00480 (DQQ01_06795, DQQ01_08705), as in step 1 of module M00527.
2) 4-Phospho-L-aspartate <=> L-Aspartate 4-semialdehyde. Reaction R02291 (asd), as in step 2 of module M00527.
3) L-Aspartate 4-semialdehyde <=> (2S,4S)-4-Hydroxy-2,3,4,5-tetrahydrodipicolinate. Reaction R10147 (DQQ01_03720), as in step 3 of module M00527.
4) (2S,4S)-4-Hydroxy-2,3,4,5-tetrahydrodipicolinate <=> 2,3,4,5-Tetrahydrodipicolinate. Reaction R04198 (DQQ01_03725), as in step 4 of module M00527. Alternatively: Reaction R04199 (DQQ01_03725), as in step 4 of module M00527.
5) 2,3,4,5-Tetrahydrodipicolinate <=> N-Succinyl-2-L-amino-6-oxoheptanedioate. Reaction R04365. No gene is listed for this step.
6) N-Succinyl-2-L-amino-6-oxoheptanedioate <=> N-Succinyl-LL-2,6-diaminoheptanedioate. N-Succinyl-LL-2,6-diaminoheptanedioate + 2-Oxoglutarate <=> N-Succinyl-2-L-amino-6-oxoheptanedioate + L-Glutamate (R04475, EC 2.6.1.17). Catalysed by acetylornithine/N-succinyldiaminopimelate aminotransferase: DQQ01_13370.
7) N-Succinyl-LL-2,6-diaminoheptanedioate <=> LL-2,6-Diaminoheptanedioate. N-Succinyl-LL-2,6-diaminoheptanedioate + H2O <=> Succinate + LL-2,6-Diaminoheptanedioate (R02734, EC 3.5.1.18). Catalysed by succinyl-diaminopimelate desuccinylase: DQQ01_04660.
8) LL-2,6-Diaminoheptanedioate <=> meso-2,6-Diaminoheptanedioate. Reaction R02735 (DQQ01_02925, dapF), as in step 6 of module M00527.
9) meso-2,6-Diaminoheptanedioate <=> L-Lysine. Reaction R00451 (DQQ01_05510), as in step 7 of module M00527.

Cobalamin biosynthesis, cobyrinate a,c-diamide => cobalamin (module M00122, partly present):
1) Cob(II)yrinate a,c diamide <=> Adenosyl cobyrinate a,c diamide. 2 ATP + 2 Cob(II)yrinate a,c diamide + [Reduced NADPH---hemoprotein reductase] <=> 2 Triphosphate + 2 Adenosyl cobyrinate a,c diamide + [Oxidized NADPH---hemoprotein reductase] (R12184, EC 2.5.1.17). Catalysed by cob(I)alamin adenosyltransferase: DQQ01_03715.
2) Adenosyl cobyrinate a,c diamide <=> Adenosyl cobyrinate hexaamide. Reaction R05225. No gene is listed for this step.
3) Adenosyl cobyrinate hexaamide <=> Adenosyl cobinamide. ATP + Adenosyl cobyrinate hexaamide + (R)-1-Aminopropan-2-ol <=> ADP + Orthophosphate + Adenosyl cobinamide (R07302, EC 6.3.1.10). Catalysed by adenosylcobinamide-phosphate synthase: cobD (DQQ01_09580).
4) Adenosyl cobinamide <=> Adenosyl cobinamide phosphate. Adenosyl cobinamide + ATP <=> Adenosyl cobinamide phosphate + ADP (R05221, EC 2.7.1.156). Catalysed by adenosylcobinamide kinase / adenosylcobinamide-phosphate guanylyltransferase: DQQ01_09590, DQQ01_09600. Alternatively: Adenosyl cobinamide + GTP <=> Adenosyl cobinamide phosphate + GDP (R06558, EC 2.7.1.156). Catalysed by adenosylcobinamide kinase / adenosylcobinamide-phosphate guanylyltransferase: DQQ01_09590, DQQ01_09600.
  Alternative to steps 3-4: Adenosyl cobyrinate hexaamide <=> Adenosyl cobinamide phosphate. Adenosyl cobyrinate hexaamide + D-1-Aminopropan-2-ol O-phosphate + ATP <=> Adenosyl cobinamide phosphate + ADP + Orthophosphate (R06529, EC 6.3.1.10). Catalysed by adenosylcobinamide-phosphate synthase: cobD.
5) Adenosyl cobinamide phosphate <=> Adenosine-GDP-cobinamide. Adenosyl cobinamide phosphate + GTP <=> Adenosine-GDP-cobinamide + Diphosphate (R05222, EC 2.7.7.62). Catalysed by adenosylcobinamide kinase / adenosylcobinamide-phosphate guanylyltransferase: DQQ01_09590, DQQ01_09600.
6) New starting compound: Dimethylbenzimidazole <=> N1-(5-Phospho-alpha-D-ribosyl)-5,6-dimethylbenzimidazole. Nicotinate D-ribonucleotide + Dimethylbenzimidazole <=> Nicotinate + N1-(5-Phospho-alpha-D-ribosyl)-5,6-dimethylbenzimidazole + H+ (R04148, EC 2.4.2.21). Catalysed by nicotinate-nucleotide--dimethylbenzimidazole phosphoribosyltransferase: cobT (DQQ01_09605).
7) N1-(5-Phospho-alpha-D-ribosyl)-5,6-dimethylbenzimidazole <=> alpha-Ribazole. N1-(5-Phospho-alpha-D-ribosyl)-5,6-dimethylbenzimidazole + H2O <=> alpha-Ribazole + Orthophosphate (R04594, EC 3.1.3.73). Catalysed by alpha-ribazole phosphatase: DQQ01_09585.
8) Adenosine-GDP-cobinamide + alpha-Ribazole <=> Cobamide coenzyme. Cobamide coenzyme + GMP <=> Adenosine-GDP-cobinamide + alpha-Ribazole (R05223, EC 2.7.8.26). Catalysed by adenosylcobinamide-GDP ribazoletransferase: cobS (DQQ01_09595).

Thiamine biosynthesis, prokaryotes, AIR (+ DXP/tyrosine) => TMP/TPP (module M00127, partly present):
1) Sulfur-carrier protein <=> Adenylyl-[sulfur-carrier protein]. Sulfur-carrier protein + ATP <=> Adenylyl-[sulfur-carrier protein] + Diphosphate (R07459, EC 2.7.7.73). Catalysed by sulfur carrier protein ThiS adenylyltransferase: DQQ01_05500.
2) Adenylyl-[sulfur-carrier protein] <=> Thiocarboxy-[sulfur-carrier protein]. [Enzyme]-S-sulfanylcysteine + Adenylyl-[sulfur-carrier protein] + Reduced acceptor <=> AMP + Thiocarboxy-[sulfur-carrier protein] + [Enzyme]-cysteine + Acceptor (R07461, EC 2.8.1.4). Catalysed by tRNA uracil 4-sulfurtransferase: DQQ01_12240.
3) New starting compound: L-Tyrosine <=> Iminoglycine. L-Tyrosine + S-Adenosyl-L-methionine + Reduced acceptor <=> Iminoglycine + 4-Cresol + 5'-Deoxyadenosine + L-Methionine + Acceptor (R10246, EC 4.1.99.19). Catalysed by 2-iminoacetate synthase: DQQ01_05490.
4) 1-Deoxy-D-xylulose 5-phosphate + Iminoglycine + Thiocarboxy-[sulfur-carrier protein] <=> 2-[(2R,5Z)-2-Carboxy-4-methylthiazol-5(2H)-ylidene]ethyl phosphate. 1-Deoxy-D-xylulose 5-phosphate + Iminoglycine + Thiocarboxy-[sulfur-carrier protein] <=> 2-[(2R,5Z)-2-Carboxy-4-methylthiazol-5(2H)-ylidene]ethyl phosphate + Sulfur-carrier protein + 2 H2O (R10247, EC 2.8.1.10). Catalysed by thiazole synthase: DQQ01_05495.
5) 2-[(2R,5Z)-2-Carboxy-4-methylthiazol-5(2H)-ylidene]ethyl phosphate <=> 2-(2-Carboxy-4-methylthiazol-5-yl)ethyl phosphate. Reaction R09977. No gene is listed for this step.
6) New starting compound: Aminoimidazole ribotide <=> 4-Amino-2-methyl-5-(phosphooxymethyl)pyrimidine. Aminoimidazole ribotide + S-Adenosyl-L-methionine <=> 4-Amino-2-methyl-5-(phosphooxymethyl)pyrimidine + 5'-Deoxyadenosine + L-Methionine + Formate + CO (R03472, EC 4.1.99.17). Catalysed by phosphomethylpyrimidine synthase: DQQ01_03570.
7) 4-Amino-2-methyl-5-(phosphooxymethyl)pyrimidine <=> 4-Amino-5-hydroxymethyl-2-methylpyrimidine diphosphate. ATP + 4-Amino-2-methyl-5-(phosphooxymethyl)pyrimidine <=> ADP + 4-Amino-5-hydroxymethyl-2-methylpyrimidine diphosphate (R04509, EC 2.7.4.7). Catalysed by hydroxymethylpyrimidine/phosphomethylpyrimidine kinase: thiD (DQQ01_08540).
8) 4-Amino-5-hydroxymethyl-2-methylpyrimidine diphosphate + 2-(2-Carboxy-4-methylthiazol-5-yl)ethyl phosphate <=> Thiamin monophosphate. 4-Amino-5-hydroxymethyl-2-methylpyrimidine diphosphate + 2-(2-Carboxy-4-methylthiazol-5-yl)ethyl phosphate <=> Thiamin monophosphate + Diphosphate + CO2 (R10712, EC 2.5.1.3). Catalysed by thiamine-phosphate pyrophosphorylase: thiE (DQQ01_08535).
9) Thiamin monophosphate <=> Thiamin diphosphate. Reaction R00617. No gene is listed for this step.

Reductive acetyl-CoA pathway (Wood-Ljungdahl pathway) (module M00377, partly present):
1) CO2 <=> CO. CO + H2O + 2 Oxidized ferredoxin <=> CO2 + 2 Reduced ferredoxin + 2 H+ (R07157, EC 1.2.7.4). Catalysed by anaerobic carbon-monoxide dehydrogenase iron sulfur subunit: DQQ01_10200, DQQ01_12100; anaerobic carbon-monoxide dehydrogenase catalytic subunit: cooS (DQQ01_10205).
2) From the substrate of step 1: CO2 <=> Formate. Reaction R00134 or R12754. No gene is listed for this step.
3) Formate + Tetrahydrofolate <=> 10-Formyltetrahydrofolate. Reaction R00943 (DQQ01_03840, DQQ01_09690), as in step 4 of module M00140.
4) 10-Formyltetrahydrofolate <=> 5,10-Methenyltetrahydrofolate. Reaction R01655 (DQQ01_09680, DQQ01_09685, DQQ01_11200), as in step 3 of module M00140.
5) 5,10-Methenyltetrahydrofolate <=> 5,10-Methylenetetrahydrofolate. Reaction R01220 (DQQ01_09680), as in step 2 of module M00140.
6) 5,10-Methylenetetrahydrofolate <=> 5-Methyltetrahydrofolate. 5-Methyltetrahydrofolate + NAD+ <=> 5,10-Methylenetetrahydrofolate + NADH + H+ (R07168, EC 1.5.1.54). Catalysed by methylenetetrahydrofolate reductase (NADH): DQQ01_09745.
7) CO + 5-Methyltetrahydrofolate => Tetrahydrofolate + Acetyl-CoA. 5-Methyltetrahydrofolate + Co(I) corrinoid protein + H+ <=> Methyl-Co(III) corrinoid protein + Tetrahydrofolate (R02289, EC 2.1.1.258). Catalysed by 5-methyltetrahydrofolate corrinoid/iron sulfur protein methyltransferase: DQQ01_01790, DQQ01_09710. Then: Acetyl-CoA + Co(I) corrinoid protein + H+ <=> CO + Methyl-Co(III) corrinoid protein + CoA (R08433, EC 2.3.1.169). Catalysed by acetyl-CoA synthase: cdhC (DQQ01_09725). Alternatively: Tetrahydrofolate + Acetyl-CoA <=> 5-Methyltetrahydrofolate + CoA + CO (R10243, EC 2.1.1.258, 2.3.1.169). Catalysed by acetyl-CoA decarbonylase/synthase, CODH/ACS complex subunit delta: DQQ01_09720; acetyl-CoA decarbonylase/synthase, CODH/ACS complex subunit gamma: DQQ01_09715; acetyl-CoA synthase: cdhC; 5-methyltetrahydrofolate corrinoid/iron sulfur protein methyltransferase: DQQ01_01790, DQQ01_09710.

Methionine biosynthesis, aspartate => homoserine => methionine (module M00017, partly present):
1) L-Aspartate <=> 4-Phospho-L-aspartate. Reaction R00480 (DQQ01_06795, DQQ01_08705), as in step 1 of module M00527.
2) 4-Phospho-L-aspartate <=> L-Aspartate 4-semialdehyde. Reaction R02291 (asd), as in step 2 of module M00527.
3) L-Aspartate 4-semialdehyde <=> L-Homoserine. L-Homoserine + NAD+ <=> L-Aspartate 4-semialdehyde + NADH + H+ (R01773, EC 1.1.1.3). Catalysed by homoserine dehydrogenase: DQQ01_03765, DQQ01_11045. Alternatively: L-Homoserine + NADP+ <=> L-Aspartate 4-semialdehyde + NADPH + H+ (R01775, EC 1.1.1.3). Catalysed by homoserine dehydrogenase: DQQ01_03765, DQQ01_11045.
4) L-Homoserine <=> O-Succinyl-L-homoserine. Succinyl-CoA + L-Homoserine <=> CoA + O-Succinyl-L-homoserine (R01777, EC 2.3.1.46). Catalysed by homoserine O-succinyltransferase/O-acetyltransferase: DQQ01_04275.
5) O-Succinyl-L-homoserine <=> L-Cystathionine. Reaction R03260. No gene is listed for this step.
6) From the product of step 3: L-Homoserine <=> O-Phospho-L-homoserine. Reaction R01771. No gene is listed for this step.
7) O-Phospho-L-homoserine <=> L-Cystathionine. Reaction R13363. No gene is listed for this step.
8) L-Cystathionine <=> L-Homocysteine. L-Cystathionine + H2O <=> L-Homocysteine + Ammonia + Pyruvate (R01286, EC 4.4.1.13). Catalysed by cysteine-S-conjugate beta-lyase: DQQ01_15605.
9) L-Homocysteine <=> L-Methionine. 5-Methyltetrahydrofolate + L-Homocysteine <=> Tetrahydrofolate + L-Methionine (R00946, EC 2.1.1.13). Catalysed by 5-methyltetrahydrofolate--homocysteine methyltransferase: DQQ01_14030.

Heme biosynthesis, plants and bacteria, glutamate => heme (module M00121, partly present):
1) L-Glutamate <=> L-Glutamyl-tRNA(Glu). tRNA(Glu) + L-Glutamate + ATP <=> L-Glutamyl-tRNA(Glu) + Diphosphate + AMP (R05578, EC 6.1.1.24). Catalysed by nondiscriminating glutamyl-tRNA synthetase: DQQ01_05950.
2) L-Glutamyl-tRNA(Glu) <=> (S)-4-Amino-5-oxopentanoate. L-Glutamyl-tRNA(Glu) + NADPH + H+ <=> (S)-4-Amino-5-oxopentanoate + tRNA(Glu) + NADP+ (R04109, EC 1.2.1.70). Catalysed by glutamyl-tRNA reductase: hemA (DQQ01_09530).
3) (S)-4-Amino-5-oxopentanoate <=> 5-Aminolevulinate. 5-Aminolevulinate <=> (S)-4-Amino-5-oxopentanoate (R02272, EC 5.4.3.8). Catalysed by glutamate-1-semialdehyde 2,1-aminomutase: hemL (DQQ01_09505).
4) 5-Aminolevulinate <=> Porphobilinogen. 2 5-Aminolevulinate <=> Porphobilinogen + 2 H2O (R00036, EC 4.2.1.24). Catalysed by porphobilinogen synthase: DQQ01_09510.
5) Porphobilinogen <=> Hydroxymethylbilane. 4 Porphobilinogen + H2O <=> Hydroxymethylbilane + 4 Ammonia (R00084, EC 2.5.1.61). Catalysed by hydroxymethylbilane synthase: DQQ01_09520.
6) Hydroxymethylbilane <=> Uroporphyrinogen III. Hydroxymethylbilane <=> Uroporphyrinogen III + H2O (R03165, EC 4.2.1.75). Catalysed by uroporphyrinogen III methyltransferase / synthase: cobA.
7) Uroporphyrinogen III <=> Coproporphyrinogen III. Uroporphyrinogen III <=> Coproporphyrinogen III + 4 CO2 (R03197, EC 4.1.1.37). Catalysed by uroporphyrinogen decarboxylase: DQQ01_04290, DQQ01_04305.
8) Coproporphyrinogen III <=> Protoporphyrinogen IX. Reaction R03220 or R06895. No gene is listed for this step.
9) Protoporphyrinogen IX <=> Protoporphyrin. Reaction R03222 or R09489 or R12605. No gene is listed for this step.
10) Protoporphyrin <=> Heme. Reaction R00310. No gene is listed for this step.

C5 isoprenoid biosynthesis, non-mevalonate pathway (module M00096, partly present):
1) D-Glyceraldehyde 3-phosphate + Pyruvate <=> 1-Deoxy-D-xylulose 5-phosphate. Pyruvate + D-Glyceraldehyde 3-phosphate <=> 1-Deoxy-D-xylulose 5-phosphate + CO2 (R05636, EC 2.2.1.7). Catalysed by 1-deoxy-D-xylulose-5-phosphate synthase: dxs (DQQ01_06040).
2) 1-Deoxy-D-xylulose 5-phosphate <=> 2-C-Methyl-D-erythritol 4-phosphate. Reaction R05688. No gene is listed for this step.
3) 2-C-Methyl-D-erythritol 4-phosphate <=> 4-(Cytidine 5'-diphospho)-2-C-methyl-D-erythritol. 2-C-Methyl-D-erythritol 4-phosphate + CTP <=> 4-(Cytidine 5'-diphospho)-2-C-methyl-D-erythritol + Diphosphate (R05633, EC 2.7.7.60). Catalysed by 2-C-methyl-D-erythritol 4-phosphate cytidylyltransferase: ispD (DQQ01_03195), DQQ01_13315.
4) 4-(Cytidine 5'-diphospho)-2-C-methyl-D-erythritol <=> 2-Phospho-4-(cytidine 5'-diphospho)-2-C-methyl-D-erythritol. 4-(Cytidine 5'-diphospho)-2-C-methyl-D-erythritol + ATP <=> 2-Phospho-4-(cytidine 5'-diphospho)-2-C-methyl-D-erythritol + ADP (R05634, EC 2.7.1.148). Catalysed by 4-diphosphocytidyl-2-C-methyl-D-erythritol kinase: DQQ01_14790.
5) 2-Phospho-4-(cytidine 5'-diphospho)-2-C-methyl-D-erythritol <=> 2-C-Methyl-D-erythritol 2,4-cyclodiphosphate. 2-Phospho-4-(cytidine 5'-diphospho)-2-C-methyl-D-erythritol <=> 2-C-Methyl-D-erythritol 2,4-cyclodiphosphate + CMP (R05637, EC 4.6.1.12). Catalysed by 2-C-methyl-D-erythritol 2,4-cyclodiphosphate synthase: DQQ01_05310.
6) 2-C-Methyl-D-erythritol 2,4-cyclodiphosphate <=> 1-Hydroxy-2-methyl-2-butenyl 4-diphosphate. 2-C-Methyl-D-erythritol 2,4-cyclodiphosphate + 2 Reduced ferredoxin <=> 1-Hydroxy-2-methyl-2-butenyl 4-diphosphate + H2O + 2 Oxidized ferredoxin (R08689, EC 1.17.7.1). Catalysed by (E)-4-hydroxy-3-methylbut-2-enyl-diphosphate synthase: DQQ01_11970. Alternatively: 1-Hydroxy-2-methyl-2-butenyl 4-diphosphate + H2O + Oxidized flavodoxin <=> 2-C-Methyl-D-erythritol 2,4-cyclodiphosphate + Reduced flavodoxin (R10859, EC 1.17.7.3). Catalysed by (E)-4-hydroxy-3-methylbut-2-enyl-diphosphate synthase: DQQ01_11970.
7) 1-Hydroxy-2-methyl-2-butenyl 4-diphosphate <=> Isopentenyl diphosphate. 1-Hydroxy-2-methyl-2-butenyl 4-diphosphate + 2 Reduced ferredoxin + 2 H+ <=> Isopentenyl diphosphate + 2 Oxidized ferredoxin + H2O (R05884, EC 1.17.7.4). Catalysed by 4-hydroxy-3-methylbut-2-en-1-yl diphosphate reductase: ispH (DQQ01_10135).
8) Isopentenyl diphosphate <=> Dimethylallyl diphosphate. Reaction R01123. No gene is listed for this step.

Shikimate pathway, phosphoenolpyruvate + erythrose-4P => chorismate (module M00022, partly present):
1) Phosphoenolpyruvate + D-Erythrose 4-phosphate <=> 2-Dehydro-3-deoxy-D-arabino-heptonate 7-phosphate. Phosphoenolpyruvate + D-Erythrose 4-phosphate + H2O <=> 2-Dehydro-3-deoxy-D-arabino-heptonate 7-phosphate + Orthophosphate (R01826, EC 2.5.1.54). Catalysed by 3-deoxy-7-phosphoheptulonate synthase: DQQ01_06155.
2) 2-Dehydro-3-deoxy-D-arabino-heptonate 7-phosphate <=> 3-Dehydroquinate. 2-Dehydro-3-deoxy-D-arabino-heptonate 7-phosphate <=> 3-Dehydroquinate + Orthophosphate (R03083, EC 4.2.3.4). Catalysed by 3-dehydroquinate synthase: aroB (DQQ01_08995).
3) 3-Dehydroquinate <=> 3-Dehydroshikimate. 3-Dehydroquinate <=> 3-Dehydroshikimate + H2O (R03084, EC 4.2.1.10). Catalysed by 3-dehydroquinate dehydratase I: aroD (DQQ01_05185).
4) 3-Dehydroshikimate <=> Shikimate. Reaction R02413. No gene is listed for this step.
5) Shikimate <=> Shikimate 3-phosphate. ATP + Shikimate <=> ADP + Shikimate 3-phosphate (R02412, EC 2.7.1.71). Catalysed by shikimate kinase: DQQ01_01545, DQQ01_04120.
6) Shikimate 3-phosphate <=> 5-O-(1-Carboxyvinyl)-3-phosphoshikimate. Phosphoenolpyruvate + Shikimate 3-phosphate <=> Orthophosphate + 5-O-(1-Carboxyvinyl)-3-phosphoshikimate (R03460, EC 2.5.1.19). Catalysed by 3-phosphoshikimate 1-carboxyvinyltransferase: aroA (DQQ01_08235).
7) 5-O-(1-Carboxyvinyl)-3-phosphoshikimate <=> Chorismate. 5-O-(1-Carboxyvinyl)-3-phosphoshikimate <=> Chorismate + Orthophosphate (R01714, EC 4.2.3.5). Catalysed by chorismate synthase: DQQ01_01875.

Pimeloyl-ACP biosynthesis, BioC-BioH pathway, malonyl-ACP => pimeloyl-ACP (module M00572, partly present):
1) Malonyl-[acyl-carrier protein] <=> Malonyl-[acp] methyl ester. Reaction R09543. No gene is listed for this step.
2) Malonyl-[acp] methyl ester <=> 3-Ketoglutaryl-[acp] methyl ester. Malonyl-[acp] methyl ester + Malonyl-[acyl-carrier protein] <=> 3-Ketoglutaryl-[acp] methyl ester + CO2 + Acyl-carrier protein (R10115, EC 2.3.1.179). Catalysed by 3-oxoacyl-[acyl-carrier-protein] synthase II: fabF.
3) 3-Ketoglutaryl-[acp] methyl ester <=> 3-Hydroxyglutaryl-[acp] methyl ester. 3-Ketoglutaryl-[acp] methyl ester + NADPH + H+ <=> 3-Hydroxyglutaryl-[acp] methyl ester + NADP+ (R10116, EC 1.1.1.100). Catalysed by 3-oxoacyl-[acyl-carrier protein] reductase: DQQ01_05905, DQQ01_11855.
4) 3-Hydroxyglutaryl-[acp] methyl ester <=> Enoylglutaryl-[acp] methyl ester. 3-Hydroxyglutaryl-[acp] methyl ester <=> Enoylglutaryl-[acp] methyl ester + H2O (R10117, EC 4.2.1.59). Catalysed by 3-hydroxyacyl-[acyl-carrier-protein] dehydratase: DQQ01_05920.
5) Enoylglutaryl-[acp] methyl ester <=> Glutaryl-[acp] methyl ester. Reaction R10118. No gene is listed for this step.
6) Glutaryl-[acp] methyl ester <=> 3-Ketopimeloyl-[acp] methyl ester. Glutaryl-[acp] methyl ester + Malonyl-[acyl-carrier protein] <=> 3-Ketopimeloyl-[acp] methyl ester + CO2 + Acyl-carrier protein (R10119, EC 2.3.1.179). Catalysed by 3-oxoacyl-[acyl-carrier-protein] synthase II: fabF.
7) 3-Ketopimeloyl-[acp] methyl ester <=> 3-Hydroxypimeloyl-[acp] methyl ester. 3-Ketopimeloyl-[acp] methyl ester + NADPH + H+ <=> 3-Hydroxypimeloyl-[acp] methyl ester + NADP+ (R10120, EC 1.1.1.100). Catalysed by 3-oxoacyl-[acyl-carrier protein] reductase: DQQ01_05905, DQQ01_11855.
8) 3-Hydroxypimeloyl-[acp] methyl ester <=> Enoylpimeloyl-[acp] methyl ester. 3-Hydroxypimeloyl-[acp] methyl ester <=> Enoylpimeloyl-[acp] methyl ester + H2O (R10121, EC 4.2.1.59). Catalysed by 3-hydroxyacyl-[acyl-carrier-protein] dehydratase: DQQ01_05920.
9) Enoylpimeloyl-[acp] methyl ester <=> Pimeloyl-[acyl-carrier protein] methyl ester. Reaction R10122. No gene is listed for this step.
10) Pimeloyl-[acyl-carrier protein] methyl ester <=> Pimeloyl-[acyl-carrier protein]. Reaction R09725. No gene is listed for this step.

Arginine biosynthesis, glutamate => acetylcitrulline => arginine (module M00845, partly present):
1) L-Glutamate <=> N-Acetyl-L-glutamate. Acetyl-CoA + L-Glutamate <=> CoA + N-Acetyl-L-glutamate (R00259, EC 2.3.1.1). Catalysed by N-acetylglutamate synthase: DQQ01_02530.
2) N-Acetyl-L-glutamate <=> N-Acetyl-L-glutamate 5-phosphate. ATP + N-Acetyl-L-glutamate <=> ADP + N-Acetyl-L-glutamate 5-phosphate (R02649, EC 2.7.2.8). Catalysed by acetylglutamate kinase: argB (DQQ01_13375).
3) N-Acetyl-L-glutamate 5-phosphate <=> N-Acetyl-L-glutamate 5-semialdehyde. N-Acetyl-L-glutamate 5-semialdehyde + Orthophosphate + NADP+ <=> N-Acetyl-L-glutamate 5-phosphate + NADPH + H+ (R03443, EC 1.2.1.38). Catalysed by N-acetyl-gamma-glutamyl-phosphate reductase: DQQ01_13385.
4) N-Acetyl-L-glutamate 5-semialdehyde <=> N-Acetylornithine. N-Acetylornithine + 2-Oxoglutarate <=> N-Acetyl-L-glutamate 5-semialdehyde + L-Glutamate (R02283, EC 2.6.1.11). Catalysed by acetylornithine/N-succinyldiaminopimelate aminotransferase: DQQ01_13370.
5) N-Acetylornithine + Carbamoyl phosphate <=> N-Acetyl-L-citrulline. Reaction R07245. No gene is listed for this step.
6) N-Acetyl-L-citrulline <=> L-Citrulline. Reaction R09107. No gene is listed for this step.
7) L-Citrulline + L-Aspartate <=> N-(L-Arginino)succinate. Reaction R01954 (DQQ01_13395), as in step 2 of module M00844.
8) N-(L-Arginino)succinate <=> L-Arginine + Fumarate. Reaction R01086 (argH), as in step 3 of module M00844.

Cobalamin biosynthesis, aerobic, uroporphyrinogen III => precorrin 2 => cobyrinate a,c-diamide (module M00925, partly present):
1) Uroporphyrinogen III <=> Precorrin 2. Reaction R03194 (cobA), as in step 1 of module M00924.
2) Precorrin 2 <=> Precorrin 3A. S-Adenosyl-L-methionine + Precorrin 2 <=> S-Adenosyl-L-homocysteine + Precorrin 3A + H+ (R03948, EC 2.1.1.130). Catalysed by precorrin-2/cobalt-factor-2 C20-methyltransferase: cobI.
3) Precorrin 3A <=> Precorrin 3B. Reaction R05217. No gene is listed for this step.
4) Precorrin 3B <=> Precorrin 4. S-Adenosyl-L-methionine + Precorrin 3B <=> S-Adenosyl-L-homocysteine + Precorrin 4 (R05180, EC 2.1.1.131). Catalysed by precorrin-3B C17-methyltransferase / cobalt-factor III methyltransferase: cobJ.
5) Precorrin 4 <=> Precorrin 5. S-Adenosyl-L-methionine + Precorrin 4 <=> S-Adenosyl-L-homocysteine + Precorrin 5 (R05181, EC 2.1.1.133). Catalysed by precorrin-4/cobalt-precorrin-4 C11-methyltransferase: cobM.
6) Precorrin 5 <=> Precorrin 6X. Reaction R05219. No gene is listed for this step.
7) Precorrin 6X <=> Precorrin 6Y. Reaction R05150. No gene is listed for this step.
8) Precorrin 6Y <=> Precorrin 8X. 2 S-Adenosyl-L-methionine + Precorrin 6Y <=> 2 S-Adenosyl-L-homocysteine + Precorrin 8X + CO2 (R05149, EC 2.1.1.132). Catalysed by precorrin-6B C5,15-methyltransferase / cobalt-precorrin-6B C5,C15-methyltransferase: DQQ01_09620.
9) Precorrin 8X <=> Hydrogenobyrinate (R05177, EC 5.4.99.61). Catalysed by precorrin-8X/cobalt-precorrin-8 methylmutase: cbiC.
10) Hydrogenobyrinate <=> Hydrogenobyrinate a,c diamide. Reaction R05224. No gene is listed for this step.
11) Hydrogenobyrinate a,c diamide <=> Cob(II)yrinate a,c diamide. Reaction R05227. No gene is listed for this step.

UDP-MurNAc biosynthesis, Fru-6P => UDP-MurNAc (module M00995, partly present):
1) D-Fructose 6-phosphate <=> D-Glucosamine 6-phosphate. L-Glutamine + D-Fructose 6-phosphate <=> L-Glutamate + D-Glucosamine 6-phosphate (R00768, EC 2.6.1.16). Catalysed by glutamine---fructose-6-phosphate transaminase (isomerizing): glmS (DQQ01_08905).
2) D-Glucosamine 6-phosphate <=> alpha-D-Glucosamine 1-phosphate. alpha-D-Glucosamine 1-phosphate <=> D-Glucosamine 6-phosphate (R02060, EC 5.4.2.10). Catalysed by phosphoglucosamine mutase: DQQ01_13415.
3) alpha-D-Glucosamine 1-phosphate <=> N-Acetyl-alpha-D-glucosamine 1-phosphate. Acetyl-CoA + alpha-D-Glucosamine 1-phosphate <=> CoA + N-Acetyl-alpha-D-glucosamine 1-phosphate (R05332, EC 2.3.1.157). Catalysed by glucosamine-1-phosphate N-acetyltransferase: DQQ01_08340.
4) N-Acetyl-alpha-D-glucosamine 1-phosphate <=> UDP-N-acetyl-alpha-D-glucosamine. Reaction R00416. No gene is listed for this step.
5) UDP-N-acetyl-alpha-D-glucosamine <=> UDP-N-acetyl-3-(1-carboxyvinyl)-D-glucosamine. Phosphoenolpyruvate + UDP-N-acetyl-alpha-D-glucosamine <=> UDP-N-acetyl-3-(1-carboxyvinyl)-D-glucosamine + Orthophosphate (R00660, EC 2.5.1.7). Catalysed by UDP-N-acetylglucosamine 1-carboxyvinyltransferase: DQQ01_01550, murA (DQQ01_05165).
6) UDP-N-acetyl-3-(1-carboxyvinyl)-D-glucosamine <=> UDP-N-acetylmuramate. UDP-N-acetylmuramate + NAD+ <=> UDP-N-acetyl-3-(1-carboxyvinyl)-D-glucosamine + NADH + H+ (R03191, EC 1.3.1.98). Catalysed by UDP-N-acetylmuramate dehydrogenase: DQQ01_02510. Alternatively: UDP-N-acetylmuramate + NADP+ <=> UDP-N-acetyl-3-(1-carboxyvinyl)-D-glucosamine + NADPH + H+ (R03192, EC 1.3.1.98). Catalysed by UDP-N-acetylmuramate dehydrogenase: DQQ01_02510.

Deoxyribonucleotide biosynthesis, ADP/GDP/CDP/UDP => dATP/dGTP/dCTP/dUTP (module M00053, partly present):
1) ADP <=> dADP. dADP + Thioredoxin disulfide + H2O <=> Thioredoxin + ADP (R02017, EC 1.17.4.1). Catalysed by ribonucleoside-diphosphate reductase alpha chain: DQQ01_04690, DQQ01_09130; ribonucleoside-diphosphate reductase beta chain: DQQ01_04695.
2) dADP <=> dATP. Reaction R01137. No gene is listed for this step.
3) New starting compound: GDP <=> dGDP. dGDP + Thioredoxin disulfide + H2O <=> GDP + Thioredoxin (R02019, EC 1.17.4.1). Catalysed by ribonucleoside-diphosphate reductase alpha chain: DQQ01_04690, DQQ01_09130; ribonucleoside-diphosphate reductase beta chain: DQQ01_04695.
4) dGDP <=> dGTP. Reaction R01857. No gene is listed for this step.
5) New starting compound: CDP <=> dCDP. dCDP + Thioredoxin disulfide + H2O <=> Thioredoxin + CDP (R02024, EC 1.17.4.1). Catalysed by ribonucleoside-diphosphate reductase alpha chain: DQQ01_04690, DQQ01_09130; ribonucleoside-diphosphate reductase beta chain: DQQ01_04695.
6) dCDP <=> dCTP. Reaction R02326. No gene is listed for this step.
7) New starting compound: UDP <=> dUDP. dUDP + Thioredoxin disulfide + H2O <=> Thioredoxin + UDP (R02018, EC 1.17.4.1). Catalysed by ribonucleoside-diphosphate reductase alpha chain: DQQ01_04690, DQQ01_09130; ribonucleoside-diphosphate reductase beta chain: DQQ01_04695.
8) dUDP <=> dUTP. Reaction R02331. No gene is listed for this step.
